A KEGG organism pathway
Organism: Klebsiella variicola At-22 (Prokaryotes > Bacteria > Enterobacteria > Klebsiella)
The steps and any description are KEGG's general ones. This genome's genes are matched to them by orthology.

Reaction sequence 1:
(1) D-Fructose 6-phosphate => D-Glucosamine 6-phosphate. L-Glutamine + D-Fructose 6-phosphate <=> L-Glutamate + D-Glucosamine 6-phosphate (R00768, EC 2.6.1.16). Catalysed by glutamine---fructose-6-phosphate transaminase (isomerizing): Kvar_5085.
(2) D-Glucosamine 6-phosphate => alpha-D-Glucosamine 1-phosphate. alpha-D-Glucosamine 1-phosphate <=> D-Glucosamine 6-phosphate (R02060, EC 5.4.2.10). Catalysed by phosphoglucosamine mutase: Kvar_0513.
(3) alpha-D-Glucosamine 1-phosphate => N-Acetyl-alpha-D-glucosamine 1-phosphate. Acetyl-CoA + alpha-D-Glucosamine 1-phosphate <=> CoA + N-Acetyl-alpha-D-glucosamine 1-phosphate (R05332, EC 2.3.1.157). Catalysed by bifunctional UDP-N-acetylglucosamine pyrophosphorylase / glucosamine-1-phosphate N-acetyltransferase: Kvar_5084.
(4) N-Acetyl-alpha-D-glucosamine 1-phosphate => UDP-N-acetyl-alpha-D-glucosamine. UTP + N-Acetyl-alpha-D-glucosamine 1-phosphate <=> Diphosphate + UDP-N-acetyl-alpha-D-glucosamine (R00416, EC 2.7.7.23). Catalysed by bifunctional UDP-N-acetylglucosamine pyrophosphorylase / glucosamine-1-phosphate N-acetyltransferase: Kvar_5084.
(5) UDP-N-acetyl-alpha-D-glucosamine => UDP-N-acetyl-3-(1-carboxyvinyl)-D-glucosamine. Phosphoenolpyruvate + UDP-N-acetyl-alpha-D-glucosamine <=> UDP-N-acetyl-3-(1-carboxyvinyl)-D-glucosamine + Orthophosphate (R00660, EC 2.5.1.7). Catalysed by UDP-N-acetylglucosamine 1-carboxyvinyltransferase: Kvar_0500.
(6) UDP-N-acetyl-3-(1-carboxyvinyl)-D-glucosamine => UDP-N-acetylmuramate. UDP-N-acetylmuramate + NAD+ <=> UDP-N-acetyl-3-(1-carboxyvinyl)-D-glucosamine + NADH + H+ (R03191, EC 1.3.1.98). Catalysed by UDP-N-acetylmuramate dehydrogenase: Kvar_4887. Alternatively: UDP-N-acetylmuramate + NADP+ <=> UDP-N-acetyl-3-(1-carboxyvinyl)-D-glucosamine + NADPH + H+ (R03192, EC 1.3.1.98). Catalysed by UDP-N-acetylmuramate dehydrogenase: Kvar_4887.

Reaction sequence 2:
(1) Sedoheptulose 7-phosphate <=> D-glycero-beta-D-manno-Heptose 7-phosphate (R05645, EC 5.3.1.28). Catalysed by D-sedoheptulose 7-phosphate isomerase: Kvar_4151.
(2) D-glycero-beta-D-manno-Heptose 7-phosphate => D-glycero-beta-D-manno-Heptose 1,7-bisphosphate. ATP + D-glycero-beta-D-manno-Heptose 7-phosphate <=> ADP + D-glycero-beta-D-manno-Heptose 1,7-bisphosphate (R05646, EC 2.7.1.167). Catalysed by D-beta-D-heptose 7-phosphate kinase / D-beta-D-heptose 1-phosphate adenosyltransferase: Kvar_0639.
(3) D-glycero-beta-D-manno-Heptose 1,7-bisphosphate => D-glycero-beta-D-manno-Heptose 1-phosphate. D-glycero-beta-D-manno-Heptose 1,7-bisphosphate + H2O <=> D-glycero-beta-D-manno-Heptose 1-phosphate + Orthophosphate (R05647, EC 3.1.3.82). Catalysed by D-glycero-D-manno-heptose 1,7-bisphosphate phosphatase: Kvar_4167.
(4) D-glycero-beta-D-manno-Heptose 1-phosphate => ADP-D-glycero-beta-D-manno-heptose. ATP + D-glycero-beta-D-manno-Heptose 1-phosphate <=> Diphosphate + ADP-D-glycero-beta-D-manno-heptose (R05644, EC 2.7.7.70). Catalysed by D-beta-D-heptose 7-phosphate kinase / D-beta-D-heptose 1-phosphate adenosyltransferase: Kvar_0639.
(5) ADP-D-glycero-beta-D-manno-heptose <=> ADP-L-glycero-beta-D-manno-heptose (R05176, EC 5.1.3.20). Catalysed by ADP-L-glycero-D-manno-heptose 6-epimerase: Kvar_0139.

Reaction sequence 3:
(1) D-Ribulose 5-phosphate => D-Arabinose 5-phosphate. D-Arabinose 5-phosphate <=> D-Ribulose 5-phosphate (R01530, EC 5.3.1.13). Catalysed by arabinose-5-phosphate isomerase: Kvar_0492.
(2) D-Arabinose 5-phosphate => 3-Deoxy-D-manno-octulosonate 8-phosphate. 3-Deoxy-D-manno-octulosonate 8-phosphate + Orthophosphate <=> Phosphoenolpyruvate + D-Arabinose 5-phosphate + H2O (R03254, EC 2.5.1.55). Catalysed by 2-dehydro-3-deoxyphosphooctonate aldolase (KDO 8-P synthase): Kvar_1952.
(3) 3-Deoxy-D-manno-octulosonate 8-phosphate => 3-Deoxy-D-manno-octulosonate. 3-Deoxy-D-manno-octulosonate 8-phosphate + H2O <=> 3-Deoxy-D-manno-octulosonate + Orthophosphate (R03350, EC 3.1.3.45). Catalysed by 3-deoxy-D-manno-octulosonate 8-phosphate phosphatase (KDO 8-P phosphatase): Kvar_0491.
(4) 3-Deoxy-D-manno-octulosonate => CMP-3-deoxy-D-manno-octulosonate. CTP + 3-Deoxy-D-manno-octulosonate <=> Diphosphate + CMP-3-deoxy-D-manno-octulosonate (R03351, EC 2.7.7.38). Catalysed by 3-deoxy-manno-octulosonate cytidylyltransferase (CMP-KDO synthetase): Kvar_3431.

Reaction sequence 4:
(1) UDP-glucose => UDP-glucuronate. UDP-glucose + H2O + 2 NAD+ <=> UDP-glucuronate + 2 NADH + 2 H+ (R00286, EC 1.1.1.22). Catalysed by UDPglucose 6-dehydrogenase: Kvar_1563.
(2) UDP-glucuronate => UDP-L-Ara4O. UDP-glucuronate + NAD+ <=> UDP-L-Ara4O + CO2 + NADH + H+ (R07658, EC 1.1.1.305). Catalysed by UDP-4-amino-4-deoxy-L-arabinose formyltransferase / UDP-glucuronic acid dehydrogenase (UDP-4-keto-hexauronic acid decarboxylating): Kvar_0256.
(3) UDP-L-Ara4O => UDP-L-Ara4N. UDP-L-Ara4O + L-Glutamate <=> UDP-L-Ara4N + 2-Oxoglutarate (R07659, EC 2.6.1.87). Catalysed by UDP-4-amino-4-deoxy-L-arabinose-oxoglutarate aminotransferase: Kvar_0254.
(4) UDP-L-Ara4N => UDP-L-Ara4FN. 10-Formyltetrahydrofolate + UDP-L-Ara4N <=> Tetrahydrofolate + UDP-L-Ara4FN (R07660, EC 2.1.2.13). Catalysed by UDP-4-amino-4-deoxy-L-arabinose formyltransferase / UDP-glucuronic acid dehydrogenase (UDP-4-keto-hexauronic acid decarboxylating): Kvar_0256.
(5) UDP-L-Ara4FN => Undecaprenyl phosphate alpha-L-Ara4FN. UDP-L-Ara4FN + di-trans,poly-cis-Undecaprenyl phosphate <=> Undecaprenyl phosphate alpha-L-Ara4FN + UDP (R07661, EC 2.4.2.53). Catalysed by undecaprenyl-phosphate 4-deoxy-4-formamido-L-arabinose transferase: Kvar_0255.
(6) Undecaprenyl phosphate alpha-L-Ara4FN => Undecaprenyl phosphate alpha-L-Ara4N. Undecaprenyl phosphate alpha-L-Ara4FN + H2O <=> Undecaprenyl phosphate alpha-L-Ara4N + Formate (R07662, EC 3.5.1.-). Catalysed by undecaprenyl phosphate-alpha-L-ara4FN deformylase: Kvar_0257.

Reaction sequence 5:
(1) D-Glucose 1-phosphate => dTDP-glucose. dTTP + D-Glucose 1-phosphate <=> Diphosphate + dTDP-glucose (R02328, EC 2.7.7.24). Catalysed by glucose-1-phosphate thymidylyltransferase: Kvar_4939.
(2) dTDP-glucose => dTDP-4-oxo-6-deoxy-D-glucose. dTDP-glucose <=> dTDP-4-oxo-6-deoxy-D-glucose + H2O (R06513, EC 4.2.1.46). Catalysed by dTDP-glucose 4,6-dehydratase: Kvar_4940.
(3) dTDP-4-oxo-6-deoxy-D-glucose => dTDP-4-amino-4,6-dideoxy-D-galactose. dTDP-4-amino-4,6-dideoxy-D-galactose + 2-Oxoglutarate <=> dTDP-4-oxo-6-deoxy-D-glucose + L-Glutamate (R04438, EC 2.6.1.59). Catalysed by dTDP-4-amino-4,6-dideoxygalactose transaminase: Kvar_4937.
(4) dTDP-4-amino-4,6-dideoxy-D-galactose => dTDP-4-acetamido-4,6-dideoxy-alpha-D-galactose. Acetyl-CoA + dTDP-4-amino-4,6-dideoxy-D-galactose <=> CoA + dTDP-4-acetamido-4,6-dideoxy-alpha-D-galactose (R10142, EC 2.3.1.210). Catalysed by dTDP-4-amino-4,6-dideoxy-D-galactose acyltransferase: Kvar_4938.

Reaction sequence 6:
(1) alpha-D-Glucose => alpha-D-Glucose 6-phosphate. ATP + alpha-D-Glucose <=> ADP + alpha-D-Glucose 6-phosphate (R01786, EC 2.7.1.2). Catalysed by glucokinase: Kvar_1312.
(2) alpha-D-Glucose 6-phosphate => D-Glucose 1-phosphate. D-Glucose 1-phosphate <=> alpha-D-Glucose 6-phosphate (R00959, EC 5.4.2.2). Catalysed by phosphoglucomutase: Kvar_3660.
(3) D-Glucose 1-phosphate => UDP-glucose. UTP + D-Glucose 1-phosphate <=> Diphosphate + UDP-glucose (R00289, EC 2.7.7.9). Catalysed by UTP--glucose-1-phosphate uridylyltransferase: Kvar_1548, Kvar_1979.

Reaction sequence 7:
(1) D-Fructose 6-phosphate <=> D-Mannose 6-phosphate. D-Mannose 6-phosphate <=> D-Fructose 6-phosphate (R00772, EC 5.3.1.8). Catalysed by mannose-6-phosphate isomerase: Kvar_2844.
(2) D-Mannose 6-phosphate <=> D-Mannose 1-phosphate (R01818, EC 5.4.2.8). Catalysed by phosphomannomutase: Kvar_1566.
(3) D-Mannose 1-phosphate => GDP-mannose. GTP + D-Mannose 1-phosphate <=> Diphosphate + GDP-mannose (R00885, EC 2.7.7.13). Catalysed by mannose-1-phosphate guanylyltransferase: Kvar_1565.

Reaction sequence 8:
(1) alpha-D-Galactose => alpha-D-Galactose 1-phosphate. ATP + alpha-D-Galactose <=> ADP + alpha-D-Galactose 1-phosphate (R01092, EC 2.7.1.6). Catalysed by galactokinase: Kvar_3616.
(2) alpha-D-Galactose 1-phosphate => UDP-alpha-D-galactose. UDP-glucose + alpha-D-Galactose 1-phosphate <=> D-Glucose 1-phosphate + UDP-alpha-D-galactose (R00955, EC 2.7.7.12). Catalysed by UDPglucose--hexose-1-phosphate uridylyltransferase: Kvar_3615.

Reaction sequence 9:
(1) UDP-N-acetyl-alpha-D-glucosamine <=> UDP-N-acetyl-D-mannosamine (R00420, EC 5.1.3.14). Catalysed by UDP-N-acetylglucosamine 2-epimerase (non-hydrolysing): Kvar_4942.
(2) UDP-N-acetyl-D-mannosamine => UDP-N-acetyl-D-mannosaminouronate. UDP-N-acetyl-D-mannosamine + 2 NAD+ + H2O <=> UDP-N-acetyl-D-mannosaminouronate + 2 NADH + 2 H+ (R03317, EC 1.1.1.336). Catalysed by UDP-N-acetyl-D-mannosaminuronic acid dehydrogenase: Kvar_4941.

Reaction sequence 10 (genes listed for only part of it):
(1) Sedoheptulose 7-phosphate <=> D-glycero-alpha-D-manno-Heptose 7-phosphate (R09769, EC 5.3.1.28). Catalysed by D-sedoheptulose 7-phosphate isomerase: Kvar_4151.
(2) D-glycero-alpha-D-manno-Heptose 7-phosphate => D-glycero-alpha-D-manno-Heptose 1,7-bisphosphate. Reaction R09770. No gene is listed for this step.
(3) D-glycero-alpha-D-manno-Heptose 1,7-bisphosphate => D-glycero-alpha-D-manno-Heptose 1-phosphate. D-glycero-alpha-D-manno-Heptose 1,7-bisphosphate + H2O <=> D-glycero-alpha-D-manno-Heptose 1-phosphate + Orthophosphate (R09771, EC 3.1.3.83). Catalysed by D-glycero-D-manno-heptose 1,7-bisphosphate phosphatase: Kvar_4167.
(4) D-glycero-alpha-D-manno-Heptose 1-phosphate => GDP-D-glycero-alpha-D-manno-heptose. Reaction R09772. No gene is listed for this step.

Further reactions:
- 1,6-Anhydro-N-acetyl-beta-muramate => N-Acetylmuramic acid 6-phosphate. ATP + 1,6-Anhydro-N-acetyl-beta-muramate + H2O <=> ADP + N-Acetylmuramic acid 6-phosphate (R12755, EC 2.7.1.170). Catalysed by anhydro-N-acetylmuramic acid kinase: Kvar_2325.
- UDP-glucuronate <=> UDP-D-galacturonate (R01385, EC 5.1.3.6). Catalysed by UDP-glucuronate 4-epimerase: Kvar_1564.
- UDP-glucose <=> UDP-alpha-D-galactose (R00291, EC 5.1.3.2). Catalysed by UDP-glucose 4-epimerase: Kvar_3614.
- D-Glucose 1-phosphate => ADP-glucose. ATP + D-Glucose 1-phosphate <=> Diphosphate + ADP-glucose (R00948, EC 2.7.7.27). Catalysed by glucose-1-phosphate adenylyltransferase: Kvar_0304.
- alpha-D-Glucose 6-phosphate <=> D-Fructose 6-phosphate (R13199, EC 5.3.1.9). Catalysed by glucose-6-phosphate isomerase: Kvar_4831.
- D-Fructose => D-Fructose 6-phosphate. ATP + D-Fructose <=> ADP + D-Fructose 6-phosphate (R00760, EC 2.7.1.4). Catalysed by fructokinase: Kvar_0990, Kvar_3861, Kvar_4044.

Name of this pathway: Biosynthesis of nucleotide sugars - Klebsiella variicola At-22
KEGG pathway kva01250
Class: Pathway map

Modules complete in this genome:
- CMP-KDO biosynthesis, ribulose-5P => CMP-KDO (M00063)
- ADP-LDmanHep biosynthesis, sedoheptulose-7P => ADP-LDmanHep (M00064)
- UDP-Glc biosynthesis, Glc => UDP-Glc (M00549)
- Und-P-alpha-L-Ara4N biosynthesis, UDP-Glc => UDP-L-Ara4FN => Und-P-alpha-L-Ara4N (M00761)
- UDP-Gal biosynthesis, Gal => UDP-Gal (M00554)
- UDP-GlcNAc biosynthesis, prokaryotes, Fru-6P => UDP-GlcNAc (M00909)
- UDP-MurNAc biosynthesis, Fru-6P => UDP-MurNAc (M00995)
- UDP-GlcA/GalA biosynthesis, UDP-Glc => UDP-GlcA => UDP-GalA (M00999)
- UDP-ManNAcA biosynthesis, UDP-GlcNAc => UDP-ManNAcA (M01014)
- dTDP-D-Fuc4NAc biosynthesis, Glc-1P => dTDP-D-Fuc4NAc (M01025)
- GDP-Man biosynthesis, Fru-6P => GDP-Man (M01000)
